# Degradation of aromatic compounds - Gemmatimonas groenlandica
KEGG pathway ggr01220
Organism: Gemmatimonas groenlandica (Prokaryotes > Bacteria > Gemmatimonadota > Gemmatimonas)
Projected from a reference pathway through KEGG orthologs, so not all of it need apply to this organism.
Only part of this genome's gene assignments is listed here.
Class: Pathway map

Microorganisms are known to be capable of degrading diverse chemical substances including man-made chemicals in the environment that are mostly aromatic compounds. This diagram illustrates combination patterns of reaction modules for biodegradation of aromatic compounds, consisting of three main types of ring dihydroxylation modules, followed by meta- or ortho-cleavage modules, together with an optional preprocessing module for converting methyl group to carboxyl group on the aromatic ring.

Reactions:
* trans-Cinnamate => cis-3-(3-Carboxyethenyl)-3,5-cyclohexadiene-1,2-diol. trans-Cinnamate + Oxygen + NADH + H+ <=> cis-3-(3-Carboxyethenyl)-3,5-cyclohexadiene-1,2-diol + NAD+ (R06783, EC 1.14.12.19). Catalysed by 3-phenylpropionate/trans-cinnamate dioxygenase ferredoxin component: HKW67_20815.
* 2-Oxo-2,3-dihydrofuran-5-acetate => 3-Oxoadipate. 2-Oxo-2,3-dihydrofuran-5-acetate + H2O <=> 3-Oxoadipate (R02991, EC 3.1.1.24). Catalysed by 3-oxoadipate enol-lactonase: HKW67_16215.
* Phenylpropanoate => cis-3-(Carboxy-ethyl)-3,5-cyclo-hexadiene-1,2-diol. Phenylpropanoate + Oxygen + NADH + H+ <=> cis-3-(Carboxy-ethyl)-3,5-cyclo-hexadiene-1,2-diol + NAD+ (R06782, EC 1.14.12.19). Catalysed by 3-phenylpropionate/trans-cinnamate dioxygenase ferredoxin component: HKW67_20815.
